De Novo Triacylglycerol Biosynthesis TG(i-21:0/15:0/i-14:0) (SMP0104027, PW105067)

Organism: Mus musculus
Category: Metabolic
Propagated by homology from PW041748

Summary
A triglyceride (TG, triacylglycerol, TAG, or triacylglyceride) is an ester derived from glycerol and three fatty acids. Triglycerides are the main constituents of body fat in humans and other animals, as well as vegetable fat. They are also present in the blood to enable the bidirectional transference of adipose fat and blood glucose from the liver, and are a major component of human skin oils (Wikipedia). De novo biosynthesis of triglycerides is also known as the phosphatidic acid pathway, and it is mainly associated with the liver and adipose tissue. All membrane-localized enzymes are coloured dark green in the image. First, dihydroxyacetone phosphate (or glycerone phosphate) from glycolysis is used by the cytosolic enzyme glycerol-3-phosphate dehydrogenase [NAD(+)] to synthesize sn-glycerol 3-phosphate. Second, the mitochondrial outer membrane enzyme glycerol-3-phosphate acyltransferase esterifies an acyl-group to the sn-1 position of sn-glycerol 3-phosphate to form 1-acyl-sn-glycerol 3-phosphate (lysophosphatidic acid or LPA). The next three steps are localized to the endoplasmic reticulum membrane. The enzyme 1-acyl-sn-glycerol-3-phosphate acyltransferase converts LPA into phosphatidic acid (1,2-diacyl-sn-glycerol 3-phosphate) by esterifying an acyl-group to the sn-2 position of the glycerol backbone. Next, magnesium-dependent phosphatidate phosphatase catalyzes the conversion of phosphatidic acid into diacylglycerol. Last, the enzyme diacylglycerol O-acyltransferase synthesizes triacylglycerol from diacylglycerol and a fatty acyl-CoA.

Proteins
Diacylglycerol O-acyltransferase 1 (Dgat1, Q9Z2A7); Glycerol-3-phosphate acyltransferase 1, mitochondrial (Gpam, Q61586); Phosphatidate phosphatase LPIN1 (Lpin1, Q91ZP3); 1-acyl-sn-glycerol-3-phosphate acyltransferase beta (Agpat2, Q8K3K7); Glycerol-3-phosphate dehydrogenase [NAD(+)], cytoplasmic (Gpd1, P13707)

Metabolites
Coenzyme A; DG(i-21:0/15:0/0:0); Dihydroxyacetone phosphate; Glycerol 3-phosphate; Hydrogen Ion; Isoheneicosanoyl-CoA; Isotetradecanoyl-CoA; LPA(i-21:0/0:0); NAD; NADH; PA(i-21:0/15:0); Pentadecanoyl-CoA; Phosphate; TG(i-21:0/15:0/i-14:0); Water

Steps
1. NADH + Dihydroxyacetone phosphate + Hydrogen Ion => NAD + Glycerol 3-phosphate; enzyme: Glycerol-3-phosphate dehydrogenase [NAD(+)], cytoplasmic (Gpd1)
2. Isoheneicosanoyl-CoA + Glycerol 3-phosphate => Coenzyme A + LPA(i-21:0/0:0); enzyme: Glycerol-3-phosphate acyltransferase 1, mitochondrial (Gpam)
3. Transport: LPA(i-21:0/0:0) [Mitochondrial Outer Membrane] => LPA(i-21:0/0:0) [Endoplasmic Reticulum Membrane]
4. LPA(i-21:0/0:0) + Pentadecanoyl-CoA => Coenzyme A + PA(i-21:0/15:0); enzyme: 1-acyl-sn-glycerol-3-phosphate acyltransferase beta (Agpat2)
5. Water + PA(i-21:0/15:0) => DG(i-21:0/15:0/0:0) + Phosphate; enzyme: Phosphatidate phosphatase LPIN1 (Lpin1)
6. DG(i-21:0/15:0/0:0) + Isotetradecanoyl-CoA => Coenzyme A + TG(i-21:0/15:0/i-14:0); enzyme: Diacylglycerol O-acyltransferase 1 (Dgat1)

Linked pathways
Glycolysis via Dihydroxyacetone phosphate

References
PMID 8944226